One subsystem of ecoli_k12-draft (kshitijtandon/fisabio-gapseq-workshop), a genome-scale metabolic model of an organism or community that the file does not name: 3 reactions and 71 genes.

1. ATP phosphohydrolase (protein-secreting), EC 7.1.2.2, 3.6.3.14
   H2O + ATP -> Phosphate + H+ + ADP  (cytosol)
   Genes: (NP_414796.2 or NP_415376.4 or NP_415644.1 or NP_416917.1) and (NP_414864.1 or NP_415047.1 or NP_415120.1 or NP_415185.1 or NP_415315.4 or NP_415330.1 or NP_415341.1 or NP_415350.2 or NP_415385.1 or NP_415469.1 or NP_415763.1 or NP_415806.1 or NP_415807.1 or NP_415958.1 or NP_416000.1 or NP_416001.1 or NP_416030.1 or NP_416197.1 or NP_416413.1 or NP_416427.1 or NP_416451.1 or NP_416654.1 or NP_416685.1 or NP_416809.1 or NP_416986.4 or NP_417042.1 or NP_417211.1 or NP_417593.4 or NP_417737.1 or NP_417811.1 or NP_417907.2 or NP_417911.4 or NP_417912.1 or NP_417997.1 or NP_417998.1 or NP_418024.1 or NP_418205.1 or NP_418304.1 or NP_418432.1 or NP_418459.1 or NP_418511.1 or NP_418530.1 or NP_418707.1 or NP_418808.1 or YP_025300.1 or YP_026225.1 or YP_026286.1) and (NP_414982.1 or NP_414983.1 or NP_415434.1 or NP_418190.1 or NP_418194.1) and NP_415284.1 and (NP_415286.1 or NP_418181.1) and NP_415406.1 and NP_415407.1 and NP_418187.1 and NP_418188.1 and NP_418189.1 and NP_418191.1

2. ABC-type manganese permease complex, EC 3.6.3.35, 3.A.1.15.-, 7.2.2.c
   H2O [cytosol] + ATP [cytosol] + Mn2+ [extracellular space] -> Phosphate [cytosol] + H+ [cytosol] + ADP [cytosol] + Mn2+ [cytosol]
   Genes: (NP_415284.1 and NP_415286.1 and (NP_415315.4 or NP_415350.2 or NP_415644.1 or NP_415763.1 or NP_415807.1 or NP_416001.1 or NP_416030.1 or NP_416413.1 or NP_416654.1 or NP_416685.1 or NP_417042.1 or NP_417912.1 or NP_417997.1 or NP_417998.1 or NP_418024.1 or NP_418205.1 or NP_418511.1 or YP_025300.1 or YP_026225.1 or YP_026286.1) and NP_415406.1 and NP_415407.1) or NP_416335.4 or NP_416371.4 or NP_416661.1 or NP_417512.1 or NP_418663.1

3. ATP phosphohydrolase (molybdate-importing), EC 3.6.3.29, 3.A.1.8.-
   H2O [cytosol] + ATP [cytosol] + Molybdate [extracellular space] -> Phosphate [cytosol] + H+ [cytosol] + ADP [cytosol] + Molybdate [cytosol]
   Genes: (NP_415284.1 and NP_415286.1 and (NP_415315.4 or NP_415350.2 or NP_415644.1 or NP_415763.1 or NP_415807.1 or NP_416001.1 or NP_416030.1 or NP_416413.1 or NP_416654.1 or NP_416685.1 or NP_417042.1 or NP_417912.1 or NP_417997.1 or NP_417998.1 or NP_418024.1 or NP_418205.1 or NP_418511.1 or YP_025300.1 or YP_026225.1 or YP_026286.1) and NP_415406.1 and NP_415407.1) or NP_415376.4 or NP_418709.1

Subsystem: molybdenum cofactor biosynthesis